One subsystem of Path2Models BMID000000142553, a genome-scale metabolic model of Emticicia oligotrophica (strain DSM 17448 / GPTSA100-15): 9 reactions and 6 genes.
The model assigns no subsystems; reactions are grouped by the KEGG pathway of their KEGG reaction, so a group may be only a fragment of its pathway. Arrows are two-way because the pipeline did not curate directions.

1. Pyridoxamine:oxygen oxidoreductase (deaminating), EC 1.4.3.5
   H2O + dioxygen + pyridoxaminium(1+) ⇌ NH4(+) + hydrogen peroxide + pyridoxal  (intracellular)
   Genes: Emtol_0462

2. Pyridoxamine-5'-phosphate:oxygen oxidoreductase (deaminating), EC 1.4.3.5
   H2O + pyridoxamine 5'-phosphate(1-) + dioxygen ⇌ NH4(+) + pyridoxal 5'-phosphate + hydrogen peroxide  (intracellular)
   Genes: Emtol_0462

3. Pyridoxine 5-phosphate:oxygen oxidoreductase, EC 1.4.3.5
   dioxygen + pyridoxine 5'-phosphate(2-) ⇌ pyridoxal 5'-phosphate + hydrogen peroxide  (intracellular)
   Genes: Emtol_0462

4. Pyridoxine:oxygen oxidoreductase (deaminating), EC 1.1.3.12, 1.4.3.5
   dioxygen + pyridoxine ⇌ hydrogen peroxide + pyridoxal  (intracellular)
   Genes: Emtol_0462

5. Pyridoxine:NADP+ 4-oxidoreductase, EC 1.1.1.65
   H(+) + pyridoxal + NADPH ⇌ pyridoxine + NADP(+)  (intracellular)
   Genes: Emtol_0462

6. NAD-dependent threonine 4-phosphate dehydrogenase, EC 1.1.1.262
   2 H(+) + NADH(2-) + (2S)-2-amino-3-oxo-4-(phosphonatooxy)butanoate ⇌ 4-(phosphonooxy)-L-threonine + NAD(+)  (intracellular)
   Genes: Emtol_3897

7. O-Phospho-4-hydroxy-L-threonine phospho-lyase (adding water), EC 4.2.3.1
   H2O + 4-(phosphonooxy)-L-threonine ⇌ 4-hydroxy-L-threonine + phosphate  (intracellular)
   Genes: Emtol_3125

8. O-Phospho-4-hydroxy-L-threonine:2-oxoglutarate aminotransferase, EC 2.6.1.52
   2-oxoglutarate + 4-(phosphonooxy)-L-threonine ⇌ (R)-3-hydroxy-2-oxo-4-(phosphonatoooxy)butanoate + L-glutamate  (intracellular)
   Genes: Emtol_2429 or Emtol_3705

9. pyridoxine 5'-phosphate synthase, EC 2.6.99.2
   H(+) + 2 H2O + pyridoxine 5'-phosphate(2-) + phosphate ⇌ 3-ammonio-2-oxopropyl phosphate(1-) + 1-deoxy-D-xylulose 5-phosphate(2-)  (intracellular)
   Genes: Emtol_1815

Genes: Emtol_0462, Emtol_3125, Emtol_3897, Emtol_2429, Emtol_3705, Emtol_1815

Subsystem: Vitamin B6 metabolism